4-amino-2-methyl-5-diphosphomethylpyrimidine biosynthesis in an organism or community that the file does not name
Subsystem of GCA_002925905.1 (dienerlab/2026_strain_course), a genome-scale metabolic model of an organism or community that the file does not name. It holds 3 reactions and 2 genes.

1. 4-amino-2-methyl-5-phosphomethylpyrimidine synthetase, EC 4.1.99.17
   H2O + NAD + AIR => 4 H+ + NADH + 2 Formate + 4-Amino-5-phosphomethyl-2-methylpyrimidine  (cytosol)
   Genes: PRDB01000001_1_481

2. ATP:4-amino-2-methyl-5-phosphomethylpyrimidine phosphotransferase, EC 2.7.4.7
   H+ + ATP + 4-Amino-5-phosphomethyl-2-methylpyrimidine <=> ADP + 4-Amino-2-methyl-5-diphosphomethylpyrimidine  (cytosol)
   Genes: PRDB01000029_1_4
   KEGG R04509; MetaNetX MNXR103045

3. thiC (gene name), EC 4.1.99.17
   S-Adenosyl-L-methionine + AIR => 2 H+ + L-Methionine + Formate + 4-Amino-5-phosphomethyl-2-methylpyrimidine + 5'-Deoxyadenosine + CO  (cytosol)
   Genes: PRDB01000001_1_481